4-hydroxymandelate degradation in an organism or community that the file does not name
Subsystem of GCA_003315195.1 (dienerlab/2026_strain_course), a genome-scale metabolic model of an organism or community that the file does not name. It holds 4 reactions and 3 genes.

1. 4-hydroxybenzaldehyde:NAD+ oxidoreductase, EC 1.2.1.28
   H2O + NAD + p-Hydroxybenzaldehyde <=> 2 H+ + NADH + 4-Hydroxybenzoate  (cytosol)
   Genes: QNRV01000001_1_62 or QNRV01000014_1_13 or QNRV01000023_1_28
   KEGG R01293; MetaNetX MNXR105209

2. 4-Hydroxybenzaldehyde:NADP+ oxidoreductase, EC 1.2.1.96
   H2O + NADP + p-Hydroxybenzaldehyde <=> 2 H+ + NADPH + 4-Hydroxybenzoate  (cytosol)
   Genes: QNRV01000001_1_62 or QNRV01000014_1_13 or QNRV01000023_1_28
   KEGG R01294; MetaNetX MNXR106904

3. 3-hydroxybenzaldehyde:NAD+ oxidoreductase, EC 1.2.1.28
   H2O + NAD + 3-Hydroxybenzaldehyde <=> 2 H+ + NADH + 3-Hydroxybenzoate  (cytosol)
   Genes: QNRV01000001_1_62 or QNRV01000014_1_13 or QNRV01000023_1_28
   KEGG R07667; MetaNetX MNXR111262

4. G6PDH1, EC 1.2.1.67
   NAD + D-glucose-6-phosphate => H+ + NADH + 6-phospho-D-glucono-1-5-lactone  (cytosol)
   Genes: QNRV01000001_1_62 or QNRV01000014_1_13 or QNRV01000023_1_28
   KEGG R10520; MetaNetX MNXR99906

Genes: QNRV01000001_1_62, QNRV01000014_1_13, QNRV01000023_1_28